D-Glutamine and D-glutamate metabolism in Phaeobacter gallaeciensis (strain 2.10)
Subsystem of Path2Models BMID000000142247, a genome-scale metabolic model of Phaeobacter gallaeciensis (strain 2.10). It holds 7 reactions and 16 genes.
The model assigns no subsystems; reactions are grouped by the KEGG pathway of their KEGG reaction, so a group may be only a fragment of its pathway. Arrows are two-way because the pipeline did not curate directions.

- H2O + L-glutamine zwitterion <=> NH4(+) + L-glutamate in the intracellular. L-Glutamine amidohydrolase (EC 1.4.1.13, 1.4.7.1, 3.5.1.2, 3.5.1.38, 4.3.3.6, 6.3.5.4, 6.3.5.5), encoded by PGA2_c09440 or PGA2_c05110 or PGA2_c11350 or PGA2_c11370 or PGA2_c17810 or PGA2_c21290 or PGA2_c25200 or PGA2_c28550. KEGG R00256.
- H2O + NAD(+) + L-glutamate <=> H(+) + NADH(2-) + NH4(+) + 2-oxoglutarate in the intracellular. L-glutamate:NAD+ oxidoreductase (deaminating) (EC 1.4.1.2, 1.4.1.3, 1.4.1.4), encoded by PGA2_c08470 or PGA2_c12780 or PGA2_c20100 or PGA2_c34280 or PGA2_c34290. KEGG R00243.
- H2O + NADP(+) + L-glutamate <=> H(+) + NH4(+) + 2-oxoglutarate + NADPH in the intracellular. L-Glutamate:NADP+ oxidoreductase (deaminating) (EC 1.4.1.13, 1.4.1.2, 1.4.1.3, 1.4.1.4), encoded by PGA2_c08470 or PGA2_c12780 or PGA2_c20100 or PGA2_c34280 or PGA2_c34290. KEGG R00248.
- NH4(+) + D-glutamate <=> D-glutamine + H2O in the intracellular. D-Glutamine amidohydrolase (EC 3.5.1.2, 3.5.1.35, 3.5.1.38), encoded by PGA2_c09440. KEGG R01579.
- L-glutamate <=> D-glutamate in the intracellular. glutamate racemase (EC 5.1.1.3), encoded by PGA2_c16890. KEGG R00260.
- H(+) + ADP + phosphate + UDP-N-acetylmuramoyl-L-alanyl-D-glutamate(4-) <=> UDP-N-acetylmuramoyl-L-alaninate(3-) + ATP + D-glutamate in the intracellular. UDP-N-acetylmuramoyl-L-alanine:D-glutamate ligase(ADP-forming) (EC 6.3.2.9), encoded by PGA2_c09450. KEGG R02783.
- H(+) + UDP-N-acetylmuramoyl-L-alaninate(3-) + ADP + phosphate <=> ATP + L-alanine zwitterion + UDP-N-acetyl-alpha-D-muramate in the intracellular. UDP-N-acetylmuramate:L-alanine ligase (ADP-forming) (EC 6.3.2.8), encoded by PGA2_c09510. KEGG R03193.